376_genome (pavan-kumar-s/community_modelling): glycine cleavage
Organism: an organism or community that the file does not name
10 reactions and 6 genes.

1. pyruvate:NAD+ 2-oxidoreductase (CoA-acetylating) (rxn00154_c0), EC 1.8.1.4, 1.6.4.3
   Pyruvate + NAD + CoA → CO2 + NADH + Acetyl-CoA  (cytosol)
   Genes: NODE_1_513542_514882 or NODE_2_69784_68444 or NODE_2_67581_66223 or NODE_8_237403_238752

2. glycine synthase (rxn00908_c0), EC 1.4.4.2
   NAD + Glycine + Tetrahydrofolate → CO2 + NADH + NH3 + 5-10-Methylenetetrahydrofolate  (cytosol)
   Genes: NODE_4_313238_316066 or NODE_1_513542_514882 or NODE_2_498783_497701 or NODE_2_69784_68444 or NODE_8_237403_238752

3. Dihydrolipoamide:NAD+ oxidoreductase (rxn01241_c0), EC 1.8.1.4, 1.6.4.3
   NAD + Dihydrolipoamide ⇌ H+ + NADH + Lipoamide  (cytosol)
   Genes: NODE_1_513542_514882 or NODE_2_69784_68444 or NODE_8_237403_238752

4. 2-oxoadipate dehydrogenase complex (rxn01418_c0), EC 1.8.1.4, 1.6.4.3
   H+ + NAD + CoA + 2-Oxoadipate → CO2 + NADH + Glutaryl-CoA  (cytosol)
   Genes: NODE_1_513542_514882 or NODE_2_69784_68444 or NODE_2_67581_66223 or NODE_8_237403_238752

5. S-Aminomethyldihydrolipoylprotein:(6S)-tetrahydrofolate aminomethyltransferase (ammonia-forming) (rxn01652_c0), EC 2.1.2.10
   H2O + 5-10-Methenyltetrahydrofolate ⇌ H+ + 5-Formyltetrahydrofolate  (cytosol)
   Genes: NODE_2_498783_497701

6. 2-Oxoglutarate dehydrogenase complex (rxn08094_c0), EC 1.8.1.4, 1.6.4.3
   NAD + 2-Oxoglutarate + CoA → CO2 + NADH + Succinyl-CoA  (cytosol)
   Genes: NODE_1_513542_514882 or NODE_2_69784_68444 or NODE_2_67581_66223 or NODE_8_237403_238752

7. enzyme N6-(dihydrolipoyl)lysine:NAD+ oxidoreductase (rxn15694_c0), EC 1.8.1.4, 1.6.4.3
   NAD + Dihydrolipoamide-E ⇌ H+ + NADH + Enzyme N6-(lipoyl)lysine  (cytosol)
   Genes: NODE_1_513542_514882 or NODE_2_69784_68444 or NODE_8_237403_238752

8. glycine:lipoylprotein oxidoreductase (decarboxylating and acceptor-aminomethylating) (rxn06377_c0), EC 1.4.4.2
   H+ + Glycine + Lipoylprotein ⇌ CO2 + S-Aminomethyldihydrolipoylprotein  (cytosol)
   Genes: NODE_4_313238_316066

9. S-aminomethyldihydrolipoylprotein:(6S)-tetrahydrofolate aminomethyltransferase (ammonia-forming) (rxn06600_c0), EC 2.1.2.10
   Tetrahydrofolate + S-Aminomethyldihydrolipoylprotein → NH3 + 5-10-Methylenetetrahydrofolate + Dihydrolipolprotein  (cytosol)
   Genes: NODE_2_498783_497701

10. dihydrolipoylprotein:NAD+ oxidoreductase (rxn06493_c0), EC 1.8.1.4, 1.6.4.3
   NAD + Dihydrolipolprotein ⇌ H+ + NADH + Lipoylprotein  (cytosol)
   Genes: NODE_1_513542_514882 or NODE_2_69784_68444 or NODE_8_237403_238752